Histidine metabolism in Bacteroides celer
Subsystem of 2025659.0 (lanl/friendlyNets), a genome-scale metabolic model of Bacteroides celer. It holds 15 reactions and 14 genes.
The model file names no subsystems; reactions are grouped by the subsystem or pathway that their identifiers have in BiGG, VMH, KEGG or MetaCyc, so a group may be only a fragment of its pathway.

reaction | equation | compartment | EC | gene rule | PMID
rxn02320_c0: 5-Amino-2-oxopentanoate:2-oxoglutarate aminotransferase | L-histidinol-phosphate + 2-Oxoglutarate <-> imidazole acetol-phosphate + L-Glutamate | cytosol | 2.6.1.9 | WP_074559315.1 and WP_099146412.1 | -
rxn01641_c0: 5-Formiminotetrahydrofolate:L-glutamate N-formiminotransferase | L-Glutamate + 5-Formiminotetrahydrofolate <-> Tetrahydrofolate + N-Formimino-L-glutamate | cytosol | 2.1.2.5 | WP_074559195.1 or WP_074559195.1 | -
rxn00789_c0: 1-(5-phospho-D-ribosyl)-ATP:diphosphate phospho-alpha-D-ribosyl-transferase | ATP + PRPP -> Phosphoribosyl-ATP + PPi + H+ | cytosol | 2.4.2.17 | WP_074637408.1 | -
rxn02834_c0: Phosphoribosyl-ATP pyrophosphohydrolase | H2O + Phosphoribosyl-ATP -> PPi + 2 H+ + Phosphoribosyl-AMP | cytosol | 3.6.1.31 | WP_074558975.1 | -
rxn02835_c0: 1-(5-phospho-D-ribosyl)-AMP 1,6-hydrolase | Phosphoribosyl-AMP + H2O <-> phosphoribosylformiminoaicar-phosphate | cytosol | 3.5.4.19 | WP_074558975.1 | -
rxn03175_c0: N-(5'-Phospho-D-ribosylformimino)-5-amino-1- (5''-phospho-D-ribosyl)-4-imidazolecarboxamide ketol-isomerase | H+ + phosphoribosylformiminoaicar-phosphate <-> phosphoribulosylformimino-AICAR-phosphate | cytosol | 5.3.1.16 | WP_009000028.1 | -
rxn03135_c0: Imidazole-glycerol-3-phosphate synthase | L-Glutamine + phosphoribulosylformimino-AICAR-phosphate -> D-erythro-imidazol-glycerol-phosphate + L-Glutamate + 2 H+ + AICAR | cytosol | 2.4.2.-, 4.1.3.-, 4.3.2.10 | WP_004297046.1 or WP_004297048.1 | -
rxn02473_c0: D-erythro-1-(Imidazol-4-yl)glycerol 3-phosphate hydro-lyase | D-erythro-imidazol-glycerol-phosphate -> H2O + imidazole acetol-phosphate | cytosol | 4.2.1.19 | WP_074637401.1 | -
rxn02160_c0: L-Histidinol-phosphate phosphohydrolase | H2O + L-histidinol-phosphate -> L-Histidinol + Phosphate | cytosol | 3.1.3.15 | WP_074637401.1 | -
rxn02159_c0: L-Histidinol:NAD+ oxidoreductase | NAD + L-Histidinol <-> L-Histidinal + NADH + H+ | cytosol | 1.1.1.23 | WP_074637406.1 | -
rxn00863_c0: L-Histidinal:NAD+ oxidoreductase | H2O + NAD + L-Histidinal -> NADH + 2 H+ + L-Histidine | cytosol | 1.1.1.23 | WP_074637406.1 | -
rxn00867_c0: L-histidine ammonia-lyase (urocanate-forming) | L-Histidine -> Urocanate + NH3 | cytosol | 4.3.1.3 | WP_004296315.1 | -
rxn02085_c0: 4,5-Dihydro-4-oxo-5-imidazolepropanoate hydro-lyase | H+ + 4-Imidazolone-5-propanoate <-> H2O + Urocanate | cytosol | 4.2.1.49 | WP_099145755.1 | -
rxn01642_c0: 4-imidazolone-5-propanoate amidohydrolase | 4-Imidazolone-5-propanoate + H2O + H+ -> N-Formimino-L-glutamate | cytosol | 3.5.2.7 | WP_074559194.1 | -
rxn02853_c0: Imidazole acetaldehyde:NAD+ oxidoreductase | Imidazole acetaldehyde + H2O + NAD -> 4-Imidazoleacetate + NADH + 2 H+ | cytosol | 1.2.1.3 | WP_099147074.1 | -